Path2Models BMID000000142519: Pentose phosphate pathway
Organism: Prevotella intermedia (strain 17)
12 reactions and 9 genes.
The model assigns no subsystems; reactions are grouped by the KEGG pathway of their KEGG reaction, so a group may be only a fragment of its pathway. Arrows are two-way because the pipeline did not curate directions.

reaction | equation | compartment | EC | gene rule | PMID
D-fructose-1,6-bisphosphate D-glyceraldehyde-3-phosphate-lyase (glycerone-phosphate-forming) | D-fructofuranose 1,6-bisphosphate(4-) <-> D-glyceraldehyde 3-phosphate + glycerone phosphate | intracellular | 4.1.2.13 | PIN17_A1057 | -
2-deoxy-D-ribose-5-phosphate acetaldehyde-lyase (D-glyceraldehyde-3-phosphate-forming) | D-glyceraldehyde 3-phosphate + acetaldehyde <-> 2-deoxy-D-ribofuranose 5-phosphate(2-) | intracellular | 4.1.2.4 | PIN17_A0528 | -
Sedoheptulose-7-phosphate:D-glyceraldehyde-3-phosphate glycolaldehyde transferase | sedoheptulose 7-phosphate(2-) + D-glyceraldehyde 3-phosphate <-> D-xylulose 5-phosphate(2-) + D-ribose 5-phosphate | intracellular | 2.2.1.1 | PIN17_A1360 | -
ATP:D-ribose-5-phosphate diphosphotransferase | H(+) + AMP + 5-phosphoribosyl diphosphate <-> ATP + D-ribose 5-phosphate | intracellular | 2.7.6.1 | PIN17_A1630 | -
D-ribose-5-phosphate aldose-ketose-isomerase | D-ribulose 5-phosphate(2-) <-> D-ribose 5-phosphate | intracellular | 5.3.1.20, 5.3.1.6 | PIN17_A1359 | -
D-Ribulose-5-phosphate 3-epimerase | D-xylulose 5-phosphate(2-) <-> D-ribulose 5-phosphate(2-) | intracellular | 5.1.3.1 | PIN17_A1713 | -
D-Fructose 6-phosphate:D-glyceraldehyde-3-phosphate glycolaldehyde transferase | D-xylulose 5-phosphate(2-) + D-erythrose 4-phosphate(2-) <-> D-glyceraldehyde 3-phosphate + beta-D-fructofuranose 6-phosphate(2-) | intracellular | 2.2.1.1 | PIN17_A1360 | -
ATP:D-fructose-6-phosphate 1-phosphotransferase | H(+) + D-fructofuranose 1,6-bisphosphate(4-) + ADP <-> ATP + beta-D-fructofuranose 6-phosphate(2-) | intracellular | 2.7.1.11 | PIN17_A1726 or PIN17_A1494 | -
D-Fructose-1,6-bisphosphate 1-phosphohydrolase | H2O + D-fructofuranose 1,6-bisphosphate(4-) <-> beta-D-fructofuranose 6-phosphate(2-) + phosphate | intracellular | 3.1.3.11 | PIN17_A1494 or PIN17_A1726 | -
alpha-D-Glucose 6-phosphate ketol-isomerase | beta-D-fructofuranose 6-phosphate(2-) <-> alpha-D-glucose 6-phosphate(2-) | intracellular | 5.3.1.9 | PIN17_A1112 | -
alpha-D-Glucose 6-phosphate ketol-isomerase | alpha-D-glucose 6-phosphate(2-) <-> beta-D-glucose 6-phosphate(2-) | intracellular | 5.1.3.15, 5.3.1.9 | PIN17_A1112 | -
ADP:D-fructose-6-phosphate 1-phosphotransferase | H(+) + AMP + D-fructofuranose 1,6-bisphosphate(4-) <-> ADP + beta-D-fructofuranose 6-phosphate(2-) | intracellular | 2.7.1.146 | PIN17_A1494 or PIN17_A1726 | -

Genes: PIN17_A1057, PIN17_A1726, PIN17_A1494, PIN17_A1112, PIN17_A0528, PIN17_A1630, PIN17_A1360, PIN17_A1359, PIN17_A1713